AGORA2 Shigella sonnei Ss046: Glyoxylate and dicarboxylate metabolism
Organism: Shigella sonnei Ss046
14 reactions and 23 genes.

1. Formate Dehydrogenase, EC 1.2.1.2
   Formate + Nicotinamide adenine dinucleotide => Carbon dioxide + Nicotinamide adenine dinucleotide - reduced  (cytosol)
   Genes: g.720.peg.1865 or g.720.peg.1000 or g.720.peg.1885 or g.720.peg.1007 or g.720.peg.4171 or g.720.peg.4453 or g.720.peg.4571 or g.720.peg.4038
   Rhea 15988; KEGG R00519; MetaNetX MNXR99475

2. Glycolaldehyde dehydrogenase, EC 1.2.1.21
   glycolaldehyde + Water + Nicotinamide adenine dinucleotide <=> glycolate + 2 proton + Nicotinamide adenine dinucleotide - reduced  (cytosol)
   Genes: g.720.peg.1455 or g.720.peg.1263
   MetaNetX MNXR2565

3. Glyoxylate synthase, reversible, EC 2.3.3.9
   Coenzyme A + proton + L-malate <=> Acetyl-CoA + glyoxylate + Water  (cytosol)
   Genes: 300269.12.4949_44.peg or 300269.12.4950_44.peg
   MetaNetX MNXR3388

4. glyoxalate carboligase, EC 4.1.1.47
   2 glyoxylate + proton => 2-Hydroxy-3-oxopropanoate + Carbon dioxide  (cytosol)
   Genes: g.720.peg.5203
   MetaNetX MNXR2736

5. hydroxypyruvate isomerase, EC 5.3.1.22
   3-hydroxypyruvate <=> 2-Hydroxy-3-oxopropanoate  (cytosol)
   Genes: g.720.peg.2155 or g.720.peg.5491
   MetaNetX MNXR3014

6. tartronate semialdehyde reductase irreversible
   2-Hydroxy-3-oxopropanoate + proton + Nicotinamide adenine dinucleotide - reduced => D-glycerate + Nicotinamide adenine dinucleotide  (cytosol)
   Genes: g.720.peg.3565 or g.720.peg.3565

7. Glycerate Kinase, EC 2.7.1.165, 2.7.1.31
   ATP + D-glycerate => D-Glycerate 2-phosphate + ADP + proton  (cytosol)
   Genes: g.720.peg.607 or g.720.peg.2768
   KEGG R08572; MetaNetX MNXR100329

8. tartronate semialdehyde reductase, NADP, EC 1.1.1.60
   2-Hydroxy-3-oxopropanoate + proton + Nicotinamide adenine dinucleotide phosphate - reduced <=> D-glycerate + Nicotinamide adenine dinucleotide phosphate  (cytosol)
   Genes: g.720.peg.3565 or g.720.peg.3565
   MetaNetX MNXR6034

9. lacaldehyde reductase (S-propane-1,2-diol forming), EC 1.1.1.77
   proton + (S)-lactaldehyde + Nicotinamide adenine dinucleotide - reduced <=> (S)-propane-1,2-diol + Nicotinamide adenine dinucleotide  (cytosol)
   Genes: g.720.peg.2150 or g.720.peg.2150
   Rhea 15936; KEGG R02258; MetaNetX MNXR95714

10. Phosphoglycolate Phosphatase, EC 3.1.3.18
   2-phosphonatoglycolate(3-) + Water => glycolate + hydrogenphosphate  (cytosol)
   Genes: g.720.peg.3343
   MetaNetX MNXR4193

11. (R,R)-tartrate carboxy-lyase (D-glycerate-forming), irreversible
   proton + L-tartrate => Carbon dioxide + D-glycerate  (cytosol)
   Genes: g.720.peg.716 and g.720.peg.716

12. L(+)-tartrate dehydratase, EC 4.2.1.32
   L-tartrate => Water + Oxaloacetate  (cytosol)
   Genes: g.720.peg.3472 or g.720.peg.3310
   MetaNetX MNXR8544

13. tartrate dehydrogenase, EC 1.1.1.93
   Nicotinamide adenine dinucleotide + L-tartrate <=> proton + Nicotinamide adenine dinucleotide - reduced + Oxaloglycolate  (cytosol)
   Genes: (g.720.peg.716 and g.720.peg.716) or g.720.peg.716
   MetaNetX MNXR93883

14. meso-Tartaric acid:NAD+ oxidoreductase, EC 1.1.1.93
   Nicotinamide adenine dinucleotide + meso-Tartrate <=> proton + Nicotinamide adenine dinucleotide - reduced + Oxaloglycolate  (cytosol)
   Genes: (g.720.peg.716 and g.720.peg.716) or g.720.peg.716
   MetaNetX MNXR7120

Genes: g.720.peg.1865, g.720.peg.1000, g.720.peg.1885, g.720.peg.1007, g.720.peg.4171, g.720.peg.4453, g.720.peg.4571, g.720.peg.4038, g.720.peg.1455, g.720.peg.1263, g.720.peg.5203, 300269.12.4949_44.peg, 300269.12.4950_44.peg, g.720.peg.607, g.720.peg.2768, g.720.peg.2155, g.720.peg.5491, g.720.peg.2150, g.720.peg.3343, g.720.peg.716, g.720.peg.3472, g.720.peg.3310, g.720.peg.3565